One subsystem of AGORA2 Enterococcus faecalis TX4248, a genome-scale metabolic model of Enterococcus faecalis TX4248, version 2.01: 10 reactions and 14 genes.

1. 2 dehydropantoate formaldehyde lyase 3 methyl 2 oxobutanoate forming
   2-Dehydropantoate <-> 3-methyl-2-oxobutanoate + formaldehyde  (cytosol)
   Genes: HMPREF9498_RS12115

2. acyl-carrier protein synthase, EC 2.7.8.7
   apoprotein + CoA -> acyl carrier protein + H+ + adenosine 3,5-bismonophosphate(4-)  (cytosol)
   Genes: HMPREF9498_RS04175 or (WP_002356916.1 or WP_002385799.1) or (WP_002364650.1 or HMPREF9498_RS12385)

3. 2-dehydropantoate 2-reductase, EC 1.1.1.169
   2-Dehydropantoate + H+ + NADPH -> NADP+ + (R)-Pantoate  (cytosol)
   Genes: 749495.4.2681.peg or 749495.4.2799.peg

4. Pantothenate Kinase, EC 2.7.1.33
   ATP + (R)-Pantothenate -> D-4-Phosphopantothenate + ADP + H+  (cytosol)
   Genes: 749495.4.1111_7.peg

5. Phosphopantothenate-Cysteine Ligase, EC 6.3.2.-, 6.3.2.5
   D-4-Phosphopantothenate + ATP + L-cysteine -> N-((R)-4-Phosphopantothenoyl)-L-cysteine + AMP + H+ + Diphosphate  (cytosol)
   Genes: HMPREF9498_RS16870

6. Phosphopantothenoylcysteine Decarboxylase, EC 4.1.1.36
   N-((R)-4-Phosphopantothenoyl)-L-cysteine + H+ -> CO2 + Pantetheine 4-phosphate  (cytosol)
   Genes: 749495.4.2529.peg

7. Phosphopantetheine Adenylyltransferase (Ec 2.7.7.3)
   ATP + H+ + Pantetheine 4-phosphate -> Dephospho-CoA + Diphosphate  (cytosol)
   Genes: 749495.4.2675_15.peg

8. Dephospho Coenzyme A Kinase, EC 2.7.1.24
   ATP + Dephospho-CoA -> ADP + CoA + H+  (cytosol)
   Genes: 749495.4.94_12.peg

9. ATP:Pantothenate 4-Phosphotransferase, EC 2.7.1.33
   ATP + pantetheine <-> ADP + H+ + Pantetheine 4-phosphate  (cytosol)
   Genes: 749495.4.1111_7.peg

10. (R)-4-Phosphopantothenate:L-Cysteine Ligase Ec:6.3.2.5
   D-4-Phosphopantothenate + CTP + L-cysteine -> N-((R)-4-Phosphopantothenoyl)-L-cysteine + CMP + H+ + Diphosphate  (cytosol)
   Genes: 749495.4.2530.peg

Genes: HMPREF9498_RS12115, HMPREF9498_RS04175, WP_002356916.1, WP_002385799.1, WP_002364650.1, HMPREF9498_RS12385, 749495.4.94_12.peg, 749495.4.2681.peg, 749495.4.2799.peg, 749495.4.1111_7.peg, 749495.4.2529.peg, HMPREF9498_RS16870, 749495.4.2675_15.peg, 749495.4.2530.peg

Subsystem: CoA synthesis